Valine, leucine and isoleucine biosynthesis in Oligotropha carboxidovorans (strain ATCC 49405 / DSM 1227 / OM5)
Subsystem of Path2Models BMID000000142708, a genome-scale metabolic model of Oligotropha carboxidovorans (strain ATCC 49405 / DSM 1227 / OM5). It holds 24 reactions and 27 genes.
The model assigns no subsystems; reactions are grouped by the KEGG pathway of their KEGG reaction, so a group may be only a fragment of its pathway. Arrows are two-way because the pipeline did not curate directions.

- H2O + citraconate(2-) <=> D-erythro-3-methylmalate(2-) in the intracellular. R03898 (EC 4.2.1.35), encoded by OCA5_c02440 or OCA5_c02460.
- NADH(2-) + CO(2) + 2-oxobutanoate <=> D-erythro-3-methylmalate(2-) + NAD(+) in the intracellular. (2R,3S)-3-methylmalate:NAD+ oxidoreductase (EC 1.1.1.85, 1.1.1.n5), encoded by OCA5_c02380.
- H(+) + NADH(2-) + (2S)-2-isopropyl-3-oxosuccinate(2-) <=> NAD(+) + (2R,3S)-3-isopropylmalate(2-) in the intracellular. 3-Isopropylmalate:NAD+ oxidoreductase (EC 1.1.1.85), encoded by OCA5_c02380 or MetaCyc_GJPZ_238_MONOMER.
- (2R,3S)-3-isopropylmalate(2-) <=> 2-isopropylmaleate(2-) + H2O in the intracellular. 3-Isopropylmalate hydro-lyase (EC 4.2.1.33), encoded by OCA5_c02440 or OCA5_c02460 or MetaCyc_GJPZ_244_MONOMER or MetaCyc_GJPZ_246_MONOMER.
- (2S)-2-isopropylmalate(2-) <=> 2-isopropylmaleate(2-) + H2O in the intracellular. 2-Isopropylmalate hydro-lyase (EC 4.2.1.33), encoded by OCA5_c02440 or OCA5_c02460 or MetaCyc_GJPZ_244_MONOMER or MetaCyc_GJPZ_246_MONOMER.
- H(+) + NADH(2-) + NH4(+) + 4-methyl-2-oxopentanoate <=> L-leucine zwitterion + H2O + NAD(+) in the intracellular. L-leucine:NAD+ oxidoreductase (deaminating) (EC 1.4.1.9), encoded by OCA5_c09060 or OCA5_c27500.
- 4-methyl-2-oxopentanoate + L-glutamate <=> L-leucine zwitterion + 2-oxoglutarate in the intracellular. L-Leucine:2-oxoglutarate aminotransferase (EC 2.6.1.42, 2.6.1.6, 2.6.1.67), encoded by OCA5_c09060 or OCA5_c27500 or MetaCyc_GJPZ_906_MONOMER or MetaCyc_GJPZ_2750_MONOMER.
- 3-methyl-2-oxobutanoate + L-glutamate <=> L-valine zwitterion + 2-oxoglutarate in the intracellular. L-Valine:2-oxoglutarate aminotransferase (EC 2.6.1.42, 2.6.1.6), encoded by OCA5_c09060 or OCA5_c27500 or MetaCyc_GJPZ_906_MONOMER or MetaCyc_GJPZ_2750_MONOMER.
- 2-oxoglutarate + L-isoleucine zwitterion <=> (S)-3-methyl-2-oxovalerate + L-glutamate in the intracellular. L-Isoleucine:2-oxoglutarate aminotransferase (EC 2.6.1.42, 2.6.1.67), encoded by OCA5_c09060 or OCA5_c27500 or MetaCyc_GJPZ_906_MONOMER or MetaCyc_GJPZ_2750_MONOMER.
- H2O + (S)-3-methyl-2-oxovalerate <=> (2R,3R)-2,3-dihydroxy-3-methylpentanoate in the intracellular. (R)-2,3-Dihydroxy-3-methylpentanoate hydro-lyase (EC 4.2.1.9), encoded by OCA5_c00710 or OCA5_c17540 or OCA5_c19530 or MetaCyc_GJPZ_71_MONOMER or MetaCyc_GJPZ_1754_MONOMER or MetaCyc_GJPZ_1953_MONOMER.
- H(+) + (R)-3-hydroxy-3-methyl-2-oxopentanoate + NADPH <=> (2R,3R)-2,3-dihydroxy-3-methylpentanoate + NADP(+) in the intracellular. (R)-2,3-Dihydroxy-3-methylpentanoate:NADP+ oxidoreductase (isomerizing) (EC 1.1.1.86), encoded by OCA5_c26820.
- H(+) + 3-hydroxy-3-methyl-2-oxobutanoate + NADPH <=> NADP(+) + 2,3-dihydroxy-3-methylbutanoate in the intracellular. (R)-2,3-Dihydroxy-3-methylbutanoate:NADP+ oxidoreductase (isomerizing) (EC 1.1.1.86), encoded by OCA5_c26820.
- 2,3-dihydroxy-3-methylbutanoate <=> H2O + 3-methyl-2-oxobutanoate in the intracellular. 2,3-Dihydroxy-3-methylbutanoate hydro-lyase (EC 4.2.1.9), encoded by OCA5_c00710 or OCA5_c17540 or OCA5_c19530 or MetaCyc_GJPZ_71_MONOMER or MetaCyc_GJPZ_1754_MONOMER or MetaCyc_GJPZ_1953_MONOMER.
- H2O + acetyl-CoA(4-) + 3-methyl-2-oxobutanoate <=> H(+) + CoA + (2S)-2-isopropylmalate(2-) in the intracellular. acetyl-CoA:3-methyl-2-oxobutanoate C-acetyltransferase (thioester-hydrolysing, carboxymethyl-forming) (EC 2.3.3.13, 4.1.3.12), encoded by OCA5_c15420 or OCA5_c26790 or MetaCyc_GJPZ_1542_MONOMER or MetaCyc_GJPZ_2679_MONOMER.
- 3-methyl-2-oxobutanoate + L-alanine zwitterion <=> L-valine zwitterion + pyruvate in the intracellular. L-Valine:pyruvate aminotransferase (EC 2.6.1.66), encoded by OCA5_c09060 or OCA5_c27500.
- H(+) + 2-oxobutanoate + pyruvate <=> (S)-2-hydroxy-2-ethyl-3-oxobutanoate + CO(2) in the intracellular. pyruvate:2-oxobutanoate acetaldehydetransferase (decarboxylating) (EC 2.2.1.6, 4.1.3.18), encoded by OCA5_c26830 or OCA5_c26840 or MetaCyc_GJPZ_2683_MONOMER or MetaCyc_GJPZ_2684_MONOMER.
- (S)-2-hydroxy-2-ethyl-3-oxobutanoate <=> (R)-3-hydroxy-3-methyl-2-oxopentanoate in the intracellular. (S)-2-Aceto-2-hydroxybutanoate:NADP+ oxidoreductase (isomerizing) (EC 1.1.1.86, 5.4.99.3), encoded by OCA5_c26820.
- H(+) + 2 pyruvate <=> CO(2) + 2-acetyllactate in the intracellular. pyruvate:pyruvate acetaldehydetransferase (decarboxylating) (EC 2.2.1.6, 4.1.3.18), encoded by OCA5_c26830 or OCA5_c26840 or MetaCyc_GJPZ_2683_MONOMER or MetaCyc_GJPZ_2684_MONOMER.
- 3-hydroxy-3-methyl-2-oxobutanoate <=> 2-acetyllactate in the intracellular. 2-Acetolactate methylmutase (EC 1.1.1.86, 5.4.99.3), encoded by OCA5_c26820.
- H(+) + (2S)-2-isopropyl-3-oxosuccinate(2-) <=> CO(2) + 4-methyl-2-oxopentanoate in the intracellular. R01652 (EC 1.1.1.85), encoded by OCA5_c02380.
- H(+) + NADH(2-) + NH4(+) + 3-methyl-2-oxobutanoate <=> L-valine zwitterion + H2O + NAD(+) in the intracellular. L-Valine:NAD+ oxidoreductase(deaminating) (EC 1.4.1.23, 1.4.1.9), encoded by OCA5_c09060 or OCA5_c27500.
- H2O + L-isoleucine zwitterion + NAD(+) <=> H(+) + NADH(2-) + NH4(+) + (S)-3-methyl-2-oxovalerate in the intracellular. L-Isoleucine:NAD+ oxidoreductase(deaminating) (EC 1.4.1.9), encoded by OCA5_c09060 or OCA5_c27500.
- NH4(+) + 2-oxobutanoate <=> L-threonine zwitterion in the intracellular. L-threonine ammonia-lyase (2-oxobutanoate-forming) (EC 4.3.1.19), encoded by OCA5_c26290 or MetaCyc_GJPZ_2629_MONOMER.
- H2O + citraconate(2-) <=> D-citramalate(2-) in the intracellular. (R)-2-Methylmalate hydro-lyase (EC 4.2.1.35), encoded by OCA5_c02440 or OCA5_c02460.

Genes: OCA5_c26290, MetaCyc_GJPZ_2629_MONOMER, OCA5_c09060, OCA5_c27500, MetaCyc_GJPZ_906_MONOMER, MetaCyc_GJPZ_2750_MONOMER, OCA5_c02440, OCA5_c02460, OCA5_c02380, OCA5_c26820, MetaCyc_GJPZ_244_MONOMER, MetaCyc_GJPZ_246_MONOMER, MetaCyc_GJPZ_238_MONOMER, OCA5_c15420, OCA5_c26790, MetaCyc_GJPZ_1542_MONOMER, MetaCyc_GJPZ_2679_MONOMER, OCA5_c00710, OCA5_c17540, OCA5_c19530, MetaCyc_GJPZ_71_MONOMER, MetaCyc_GJPZ_1754_MONOMER, MetaCyc_GJPZ_1953_MONOMER, OCA5_c26830, OCA5_c26840, MetaCyc_GJPZ_2683_MONOMER, MetaCyc_GJPZ_2684_MONOMER